One carbon pool by folate in an organism or community that the file does not name
Subsystem of SRR9220721.asm1 (Gibbons-Lab/2021_microbiome_course_data), a genome-scale metabolic model of an organism or community that the file does not name. It holds 3 reactions and 5 genes.
The model file names no subsystems; reactions are grouped by the subsystem or pathway that their identifiers have in BiGG, VMH, KEGG or MetaCyc, so a group may be only a fragment of its pathway.

reaction | equation | compartment | EC | gene rule | PMID
Dihydrofolate reductase (NAD+) | 7,8-Dihydrofolate + H+ + Nicotinamide adenine dinucleotide - reduced → Nicotinamide adenine dinucleotide + 5,6,7,8-Tetrahydrofolate | cytosol | 1.5.1.3 | k141_186_165 or k141_202_174 | -
Glycine cleavage complex | S Aminomethyldihydrolipoylprotein CH6NS2X + 5,6,7,8-Tetrahydrofolate → Dihydrolipolprotein H2S2X + 5,10-Methylenetetrahydrofolate + Ammonium | cytosol | 2.1.2.10 | k141_202_81 or (k141_202_81 and k141_202_82) | -
FGFT_1 | N1-(5-Phospho-D-ribosyl)glycinamide + H2O + 5,10-Methenyltetrahydrofolate → N2-Formyl-N1-(5-phospho-D-ribosyl)glycinamide + 2 H+ + 5,6,7,8-Tetrahydrofolate | cytosol | - | k141_160_8 | -